Cardiolipin Biosynthesis CL(i-14:0/i-15:0/i-16:0/a-15:0)[rac] (SMP0435198, PW450325)

Organism: Homo sapiens
Category: Metabolite Pathway / Metabolic

Summary:
Cardiolipin (CL) is an important component of the inner mitochondrial membrane where it constitutes about 20% of the total lipid composition. It is essential for the optimal function of numerous enzymes that are involved in mitochondrial energy metabolism (Wikipedia). Cardiolipin biosynthesis occurs mainly in the mitochondria, but there also exists an alternative synthesis route for CDP-diacylglycerol that takes place in the endoplasmic reticulum. This second route may supplement this pathway. All membrane-localized enzymes are coloured dark green in the image. First, dihydroxyacetone phosphate (or glycerone phosphate) from glycolysis is used by the cytosolic enzyme glycerol-3-phosphate dehydrogenase [NAD(+)] to synthesize sn-glycerol 3-phosphate. Second, the mitochondrial outer membrane enzyme glycerol-3-phosphate acyltransferase esterifies an acyl-group to the sn-1 position of sn-glycerol 3-phosphate to form 1-acyl-sn-glycerol 3-phosphate (lysophosphatidic acid or LPA). Third, the enzyme 1-acyl-sn-glycerol-3-phosphate acyltransferase converts LPA into phosphatidic acid (PA or 1,2-diacyl-sn-glycerol 3-phosphate) by esterifying an acyl-group to the sn-2 position of the glycerol backbone. PA is then transferred to the inner mitochondrial membrane to continue cardiolipin synthesis. Fourth, magnesium-dependent phosphatidate cytidylyltransferase catalyzes the conversion of PA into CDP-diacylglycerol. Fifth, CDP-diacylglycerol--glycerol-3-phosphate 3-phosphatidyltransferase synthesizes phosphatidylglycerophosphate (PGP). Sixth, phosphatidylglycerophosphatase and protein-tyrosine phosphatase dephosphorylates PGP to form phosphatidylglycerol (PG). Last, cardiolipin synthase catalyzes the synthesis of cardiolipin by transferring a phosphatidyl group from a second CDP-diacylglycerol to PG. It requires a divalent metal cation cofactor.

Reactions among these elements:
1. Dihydroxyacetone phosphate + NADH => Glycerol 3-phosphate + NAD; catalysed by Glycerol-3-phosphate dehydrogenase [NAD(+)], cytoplasmic (GPD1)
2. Isotetradecanoyl-CoA + Glycerol 3-phosphate => Coenzyme A + LysoPA(i-14:0/0:0); catalysed by Glycerol-3-phosphate acyltransferase (GPAM)
3. LysoPA(i-14:0/0:0) + Isopentadecanoyl-CoA => PA(i-14:0/i-15:0) + Coenzyme A; catalysed by 1-Acyl-sn-glycerol-3-phosphate acyltransferase epsilon (AGPAT5)
4. Cytidine triphosphate + PA(i-14:0/i-15:0) => Pyrophosphate + CDP-DG(i-14:0/i-15:0); catalysed by Phosphatidate cytidylyltransferase 2 (CDS2)
5. CDP-DG(i-14:0/i-15:0) + Glycerol 3-phosphate => PGP(i-14:0/i-15:0) + Cytidine monophosphate; catalysed by CDP-diacylglycerol--glycerol-3-phosphate 3-phosphatidyltransferase, mitochondrial (PGS1)

Proteins:
Glycerol-3-phosphate dehydrogenase [NAD(+)], cytoplasmic (GPD1, P21695); 1-Acyl-sn-glycerol-3-phosphate acyltransferase epsilon (AGPAT5, Q9NUQ2); Phosphatidate cytidylyltransferase 2 (CDS2, O95674); CDP-diacylglycerol--glycerol-3-phosphate 3-phosphatidyltransferase, mitochondrial (PGS1, Q32NB8); Phosphatidylglycerophosphatase and protein-tyrosine phosphatase 1 (PTPMT1, Q8WUK0); Cardiolipin synthase (CRLS1, Q9UJA2); Glycerol-3-phosphate acyltransferase

Genes in the diagram:
GPAM

Metabolites:
CDP-DG(i-14:0/i-15:0); CDP-DG(i-16:0/a-15:0); Coenzyme A; Cytidine monophosphate; Cytidine triphosphate; Dihydroxyacetone phosphate; Glycerol 3-phosphate; Hydrogen Ion; Isopentadecanoyl-CoA; Isotetradecanoyl-CoA; LysoPA(i-14:0/0:0); NAD; NADH; PA(i-14:0/i-15:0); PG(16:0/16:0); PGP(i-14:0/i-15:0); Phosphate; Pyrophosphate; Water

References:
PMID 16678169, PMID 21173190, PMID 22409430, PMID 18238778, PMID 24549054, PMID 7772607, PMID 14702039, PMID 17974005